SRR9220408.asm1 (Gibbons-Lab/2021_microbiome_course_data): Cell Envelope Biosynthesis
Organism: an organism or community that the file does not name
49 reactions and 24 genes.
The model file names no subsystems; reactions are grouped by the subsystem or pathway that their identifiers have in BiGG, VMH, KEGG or MetaCyc, so a group may be only a fragment of its pathway.

reaction | equation | compartment | EC | gene rule | PMID
D-alanine-D-alanine ligase (reversible) | 2 D-Alanine + ATP <-> ADP + D-Alanyl-D-alanine + H+ + Phosphate | cytosol | 6.3.2.4 | k141_26_80 | -
UDP-N-acetylmuramoyl-L-alanyl-D-glutamyl-meso-2,6-diaminopimeloyl-D-alanyl-D-alanine synthetase | D-Alanyl-D-alanine + ATP + UDP-N-acetylmuramoyl-L-alanyl-D-gamma-glutamyl-meso-2,6-diaminopimelate -> ADP + H+ + Phosphate + UDP-N-acetylmuramoyl-L-alanyl-D-glutamyl-meso-2,6-diaminopimeloyl-D-alanyl-D-alanine | cytosol | 6.3.2.10 | k141_1_76 | -
Phospho-N-acetylmuramoyl-pentapeptide-transferase (meso-2,6-diaminopimelate) | Undecaprenyl phosphate + UDP-N-acetylmuramoyl-L-alanyl-D-glutamyl-meso-2,6-diaminopimeloyl-D-alanyl-D-alanine -> Undecaprenyl-diphospho-N-acetylmuramoyl-L-alanyl-D-glutamyl-meso-2,6-diaminopimeloyl-D-alanyl-D-alanine + UMP | cytosol | 2.7.8.13 | k141_1_75 | -
UDP-N-acetylglucosamine-N-acetylmuramyl-(pentapeptide)pyrophosphoryl-undecaprenol N-acetylglucosamine transferase | UDP-N-acetyl-D-glucosamine + Undecaprenyl-diphospho-N-acetylmuramoyl-L-alanyl-D-glutamyl-meso-2,6-diaminopimeloyl-D-alanyl-D-alanine -> H+ + Undecaprenyl-diphospho-N-acetylmuramoyl-(N-acetylglucosamine)-L-ala-D-glu-meso-2,6-diaminopimeloyl-D-ala-D-ala + UDP | cytosol | 2.4.1.227 | k141_1_72 | -
Ethanolamine ammonia-lyase | Ethanolamine -> Acetaldehyde + Ammonium | cytosol | 4.3.1.7 | - | -
Fatty-acid-CoA ligase (decanoate transport via vectoral Co-A coupling) | ATP [cytosol] + CoA [cytosol] + Decanoate (n-C10:0) [periplasm] + H+ [periplasm] -> AMP [cytosol] + Decanoyl-CoA (n-C10:0CoA) [cytosol] + H+ [cytosol] + Diphosphate [cytosol] | several | - | k141_26_159 or k141_44_113 or k141_8_26 | -
Fatty-acid-CoA thioesterase (decanoate) | Decanoyl-CoA (n-C10:0CoA) + H2O -> CoA + Decanoate (n-C10:0) + H+ | cytosol | 3.1.2.2 | k141_61_6 | -
Fatty-acid-CoA ligase (dodecanoate transport via vectoral Co-A coupling) | ATP [cytosol] + CoA [cytosol] + Dodecanoate (n-C12:0) [periplasm] + H+ [periplasm] -> AMP [cytosol] + Dodecanoyl-CoA (n-C12:0CoA) [cytosol] + H+ [cytosol] + Diphosphate [cytosol] | several | - | k141_26_159 or k141_44_113 or k141_8_26 | -
Fatty-acid-CoA thioesterase (dodecanoate) | Dodecanoyl-CoA (n-C12:0CoA) + H2O -> CoA + Dodecanoate (n-C12:0) + H+ | cytosol | 3.1.2.2 | k141_61_6 | -
Acyl-[acyl-carrier-protein] synthetase  (n-C12:0) | Acyl carrier protein + ATP + Dodecanoate (n-C12:0) -> AMP + Dodecanoyl-ACP (n-C12:0ACP) + Diphosphate | cytosol | 6.2.1. | k141_26_159 | -
Fatty-acyl-ACP hydrolase | Dodecanoyl-ACP (n-C12:0ACP) + H2O -> Acyl carrier protein + Dodecanoate (n-C12:0) + H+ | cytosol | 3.1.2.21 | k141_12_11 | -
Acyl-[acyl-carrier-protein] synthetase  (n-C14:1) | Acyl carrier protein + ATP + Tetradecenoate (n-C14:1) -> AMP + Diphosphate + Cis-tetradec-7-enoyl-[acyl-carrier protein] (n-C14:1) | cytosol | 6.2.1.20 | k141_26_159 | -
Fatty-acyl-ACP hydrolase | H2O + Cis-tetradec-7-enoyl-[acyl-carrier protein] (n-C14:1) -> Acyl carrier protein + H+ + Tetradecenoate (n-C14:1) | cytosol | 3.1.2.14 | k141_12_11 | -
Acyl-[acyl-carrier-protein] synthetase  (n-C16:1) | Acyl carrier protein + ATP + Hexadecenoate (n-C16:1) -> AMP + Cis-hexadec-9-enoyl-[acyl-carrier protein] (n-C16:1) + Diphosphate | cytosol | - | k141_26_159 | -
Fatty-acyl-ACP hydrolase | H2O + Cis-hexadec-9-enoyl-[acyl-carrier protein] (n-C16:1) -> Acyl carrier protein + H+ + Hexadecenoate (n-C16:1) | cytosol | 3.1.2.14 | k141_12_11 | -
Acyl-[acyl-carrier-protein] synthetase  (n-C8:0) | Acyl carrier protein + ATP + Octanoate (n-C8:0) -> AMP + Octanoyl-ACP (n-C8:0ACP) + Diphosphate | cytosol | 6.2.1. | k141_26_159 | -
Fatty-acyl-ACP hydrolase | H2O + Octanoyl-ACP (n-C8:0ACP) -> Acyl carrier protein + H+ + Octanoate (n-C8:0) | cytosol | 3.1.2.21 | - | -
Fatty-acid-CoA ligase (tetradecanoate transport via vectoral Co-A coupling) | ATP [cytosol] + CoA [cytosol] + H+ [periplasm] + Tetradecanoate (n-C14:0) [periplasm] -> AMP [cytosol] + H+ [cytosol] + Diphosphate [cytosol] + Tetradecanoyl-CoA (n-C14:0CoA) [cytosol] | several | - | k141_26_159 or k141_44_113 or k141_8_26 | -
Fatty-acid-CoA thioesterase (tetradecanoate) | H2O + Tetradecanoyl-CoA (n-C14:0CoA) -> CoA + H+ + Tetradecanoate (n-C14:0) | cytosol | 3.1.2.2 | k141_61_6 | -
Fatty-acid-CoA ligase (tetradecenoate transport via vectoral Co-A coupling) | ATP [cytosol] + CoA [cytosol] + H+ [periplasm] + Tetradecenoate (n-C14:1) [periplasm] -> AMP [cytosol] + H+ [cytosol] + Diphosphate [cytosol] + Tetradecenoyl-CoA (n-C14:1CoA) [cytosol] | several | - | k141_26_159 or k141_44_113 or k141_8_26 | -
Fatty-acid-CoA thioesterase (tetradecenoate) | H2O + Tetradecenoyl-CoA (n-C14:1CoA) -> CoA + H+ + Tetradecenoate (n-C14:1) | cytosol | - | k141_61_6 | -
Fatty-acid-CoA ligase (hexadecanoate transport via vectoral Co-A coupling) | ATP [cytosol] + CoA [cytosol] + H+ [periplasm] + Hexadecanoate (n-C16:0) [periplasm] -> AMP [cytosol] + H+ [cytosol] + Palmitoyl-CoA (n-C16:0CoA) [cytosol] + Diphosphate [cytosol] | several | - | k141_26_159 or k141_44_113 or k141_8_26 | -
Fatty-acid-CoA thioesterase (hexadecanoate) | H2O + Palmitoyl-CoA (n-C16:0CoA) -> CoA + H+ + Hexadecanoate (n-C16:0) | cytosol | 3.1.2.2, 3.1.2.22 | k141_61_6 | -
Fatty-acid-CoA ligase (hexadecenoate transport via vectoral Co-A coupling) | ATP [cytosol] + CoA [cytosol] + H+ [periplasm] + Hexadecenoate (n-C16:1) [periplasm] -> AMP [cytosol] + H+ [cytosol] + Hexadecenoyl-CoA (n-C16:1CoA) [cytosol] + Diphosphate [cytosol] | several | - | k141_26_159 or k141_44_113 or k141_8_26 | -
Fatty-acid-CoA thioesterase (hexadecenoate) | H2O + Hexadecenoyl-CoA (n-C16:1CoA) -> CoA + H+ + Hexadecenoate (n-C16:1) | cytosol | - | k141_61_6 | -
Fatty-acid-CoA ligase (octadecanoate transport via vectoral Co-A coupling) | ATP [cytosol] + CoA [cytosol] + H+ [periplasm] + Octadecanoate (n-C18:0) [periplasm] -> AMP [cytosol] + H+ [cytosol] + Diphosphate [cytosol] + Stearoyl-CoA (n-C18:0CoA) [cytosol] | several | - | k141_26_159 or k141_44_113 or k141_8_26 | -
Fatty-acid-CoA thioesterase (octadecanoate) | H2O + Stearoyl-CoA (n-C18:0CoA) -> CoA + H+ + Octadecanoate (n-C18:0) | cytosol | 3.1.2.2 | k141_61_6 | -
Fatty-acid-CoA ligase (octadecenoate transport via vectoral Co-A coupling) | ATP [cytosol] + CoA [cytosol] + H+ [periplasm] + Octadecenoate (n-C18:1) [periplasm] -> AMP [cytosol] + H+ [cytosol] + Octadecenoyl-CoA (n-C18:1CoA) [cytosol] + Diphosphate [cytosol] | several | - | k141_26_159 or k141_44_113 or k141_8_26 | -
Fatty-acid-CoA thioesterase (octadecenoate) | H2O + Octadecenoyl-CoA (n-C18:1CoA) -> CoA + H+ + Octadecenoate (n-C18:1) | cytosol | - | k141_61_6 | -
Fatty-acid-CoA ligase (hexanoate transport via vectoral Co-A coupling) | ATP [cytosol] + CoA [cytosol] + H+ [periplasm] + Hexanoate (n-C6:0) [periplasm] -> AMP [cytosol] + H+ [cytosol] + Hexanoyl-CoA (n-C6:0CoA) [cytosol] + Diphosphate [cytosol] | several | - | k141_26_159 or k141_44_113 or k141_8_26 | -
Fatty-acid-CoA thioesterase (hexanoate) | H2O + Hexanoyl-CoA (n-C6:0CoA) -> CoA + H+ + Hexanoate (n-C6:0) | cytosol | - | k141_61_6 | -
Fatty-acid-CoA ligase (octanoate transport via vectoral Co-A coupling) | ATP [cytosol] + CoA [cytosol] + H+ [periplasm] + Octanoate (n-C8:0) [periplasm] -> AMP [cytosol] + H+ [cytosol] + Octanoyl-CoA (n-C8:0CoA) [cytosol] + Diphosphate [cytosol] | several | - | k141_26_159 or k141_44_113 or k141_8_26 | -
Fatty-acid-CoA thioesterase (octanoate) | H2O + Octanoyl-CoA (n-C8:0CoA) -> CoA + H+ + Octanoate (n-C8:0) | cytosol | - | k141_61_6 | -
Glucosamine-1-phosphate N-acetyltransferase | Acetyl-CoA + D-Glucosamine 1-phosphate -> N-Acetyl-D-glucosamine 1-phosphate + CoA + H+ | cytosol | 2.3.1.157, 2.3.1.4 | k141_24_29 | -
UDP-N-acetylglucosamine diphosphorylase | N-Acetyl-D-glucosamine 1-phosphate + H+ + UTP -> Diphosphate + UDP-N-acetyl-D-glucosamine | cytosol | 2.7.7.23 | k141_24_29 | -
UDP-N-acetylglucosamine 1-carboxyvinyltransferase | Phosphoenolpyruvate + UDP-N-acetyl-D-glucosamine -> Phosphate + UDP-N-acetyl-3-O-(1-carboxyvinyl)-D-glucosamine | cytosol | 2.5.1.7 | k141_38_26 | -
UDP-N-acetylenolpyruvoylglucosamine reductase | H+ + NADPH + UDP-N-acetyl-3-O-(1-carboxyvinyl)-D-glucosamine -> NADP+ + UDP-N-acetylmuramate | cytosol | 1.3.1.98 | k141_52_22 | -
UDP-N-acetylmuramoyl-L-alanine synthetase | L-Alanine + ATP + UDP-N-acetylmuramate -> ADP + H+ + Phosphate + UDP-N-acetylmuramoyl-L-alanine | cytosol | 6.3.2.8 | k141_1_71 | -
UDP-N-acetylmuramoyl-L-alanyl-D-glutamate synthetase | ATP + D-Glutamate + UDP-N-acetylmuramoyl-L-alanine -> ADP + H+ + Phosphate + UDP-N-acetylmuramoyl-L-alanyl-D-glutamate | cytosol | 6.3.2.9 | k141_1_74 | -
UDP-N-acetylmuramoyl-L-alanyl-D-glutamyl-meso-2,6-diaminopimelate synthetase | Meso-2,6-Diaminoheptanedioate + ATP + UDP-N-acetylmuramoyl-L-alanyl-D-glutamate -> ADP + H+ + Phosphate + UDP-N-acetylmuramoyl-L-alanyl-D-gamma-glutamyl-meso-2,6-diaminopimelate | cytosol | 6.3.2.13 | k141_1_31 or k141_1_74 or k141_1_76 | -
UTP-glucose-1-phosphate uridylyltransferase (irreversible) | D-Glucose 1-phosphate + H+ + UTP -> Diphosphate + UDPglucose | cytosol | 2.7.7.64, 2.7.7.9 | k141_15_21 or k141_21_23 or k141_56_67 | -
Glutamine-fructose-6-phosphate transaminase | D-Fructose 6-phosphate + L-Glutamine -> D-Glucosamine 6-phosphate + L-Glutamate | cytosol | 2.6.1.16 | k141_56_4 | -
Phosphoglucosamine mutase | D-Glucosamine 1-phosphate <-> D-Glucosamine 6-phosphate | cytosol | 5.4.2.10 | k141_56_16 | -
Glutamate racemase | D-Glutamate <-> L-Glutamate | cytosol | 5.1.1.3 | k141_23_44 | -
Mannose-1-phosphate guanylyltransferase (GDP) | GDP + H+ + D-Mannose 1-phosphate -> GDP-D-mannose + Phosphate | cytosol | 2.7.7.22 | k141_21_23 or k141_44_105 | -
GDP-mannose mannosyl hydrolase | GDP-D-mannose + H2O -> GDP + H+ + D-Mannose | cytosol | - | - | -
Myo-inositol 1-phosphatase | H2O + 1D-myo-Inositol 1-phosphate -> Myo-Inositol + Phosphate | cytosol | 3.1.3.25 | k141_23_151 | -
Undecaprenyl-diphosphatase | H2O + Undecaprenyl diphosphate -> H+ + Phosphate + Undecaprenyl phosphate | cytosol | - | k141_15_39 | -
Undecaprenyl-diphosphatase (periplasm) | H2O + Undecaprenyl diphosphate -> H+ + Phosphate + Undecaprenyl phosphate | extracellular space | - | k141_15_39 | -

Genes: k141_26_159, k141_26_80, k141_12_11, k141_61_6, k141_44_113, k141_8_26, k141_24_29, k141_15_21, k141_21_23, k141_56_67, k141_56_4, k141_23_44, k141_44_105, k141_23_151, k141_1_75, k141_56_16, k141_1_31, k141_1_74, k141_1_76, k141_38_26, k141_1_72, k141_1_71, k141_52_22, k141_15_39